Pathway: Other glycan degradation - Klebsiella pneumoniae JM45
KEGG pathway kpj00511
Organism: Klebsiella pneumoniae JM45 (Prokaryotes > Bacteria > Enterobacteria > Klebsiella)
Projected from a reference pathway through KEGG orthologs, so not all of it need apply to this organism.
Class: Metabolism > Glycan biosynthesis and metabolism

Genes:
- N559_2711: beta-D-galactosidase [K01190; EC 3.2.1.23]
- N559_5385: beta-D-galactosidase [K01190; EC 3.2.1.23]
